One subsystem of Path2Models BMID000000142072, a genome-scale metabolic model of Streptococcus gallolyticus (strain ATCC 43143 / F-1867): 19 reactions and 17 genes.
The model assigns no subsystems; reactions are grouped by the KEGG pathway of their KEGG reaction, so a group may be only a fragment of its pathway. Arrows are two-way because the pipeline did not curate directions.

1. pyruvate:pyruvate acetaldehydetransferase (decarboxylating), EC 2.2.1.6, 4.1.3.18
   H(+) + 2 pyruvate ⇌ CO(2) + 2-acetyllactate  (intracellular)
   Genes: SGGB_0333 or SGGB_0334 or SGGB_0825

2. 2,3-Dihydroxy-3-methylbutanoate:NADP+ oxidoreductase (isomerizing), EC 1.1.1.86
   H(+) + 2-acetyllactate + NADPH ⇌ NADP(+) + 2,3-dihydroxy-3-methylbutanoate  (intracellular)
   Genes: SGGB_0335

3. 2,3-Dihydroxy-3-methylbutanoate hydro-lyase, EC 4.2.1.9
   2,3-dihydroxy-3-methylbutanoate ⇌ H2O + 3-methyl-2-oxobutanoate  (intracellular)
   Genes: SGGB_0332

4. L-Valine:2-oxoglutarate aminotransferase, EC 2.6.1.42, 2.6.1.6
   3-methyl-2-oxobutanoate + L-glutamate ⇌ L-valine zwitterion + 2-oxoglutarate  (intracellular)
   Genes: SGGB_0967 or SGGB_1861

5. 5,10-Methylenetetrahydrofolate:3-methyl-2-oxobutanoate hydroxymethyltransferase, EC 2.1.2.11
   (6R)-5,10-methylenetetrahydrofolate + H2O + 3-methyl-2-oxobutanoate ⇌ (6S)-5,6,7,8-tetrahydrofolate + 2-dehydropantoate  (intracellular)
   Genes: SGGB_0205

6. (R)-Pantoate:NADP+ 2-oxidoreductase, EC 1.1.1.169
   H(+) + NADPH + 2-dehydropantoate ⇌ NADP(+) + (R)-pantoate  (intracellular)
   Genes: SGGB_0274

7. (R)-Pantoate:beta-alanine ligase (AMP-forming), EC 6.3.2.1
   H(+) + diphosphate(3-) + AMP + (R)-pantothenate ⇌ beta-alanine zwitterion + ATP + (R)-pantoate  (intracellular)
   Genes: SGGB_0204

8. L-aspartate 1-carboxy-lyase (beta-alanine-forming), EC 4.1.1.11, 4.1.1.15
   H(+) + L-aspartate(1-) ⇌ CO(2) + beta-alanine zwitterion  (intracellular)
   Genes: SGGB_0203

9. Pantothenate amidohydrolase, EC 3.5.1.22
   H2O + (R)-pantothenate ⇌ beta-alanine zwitterion + (R)-pantoate  (intracellular)
   Genes: SGGB_0204

10. N-[(R)-4'-Phosphopantothenoyl]-L-cysteine carboxy-lyase, EC 4.1.1.36
   H(+) + N-[(R)-4-phosphonatopantothenoyl]-L-cysteinate ⇌ CO(2) + D-pantetheine 4'-phosphate  (intracellular)
   Genes: SGGB_1111

11. ATP:pantothenate 4'-phosphotransferase, EC 2.7.1.33, 2.7.1.34
   H(+) + D-pantetheine 4'-phosphate + ADP ⇌ pantetheine + ATP  (intracellular)
   Genes: SGGB_1130

12. ATP:pantetheine-4'-phosphate adenylyltransferase, EC 2.7.7.3
   H(+) + ATP + D-pantetheine 4'-phosphate ⇌ diphosphate(3-) + 3'-dephospho-CoA(2-)  (intracellular)
   Genes: SGGB_0504

13. ATP:dephospho-CoA 3'-phosphotransferase, EC 2.7.1.24
   H(+) + CoA + ADP ⇌ ATP + 3'-dephospho-CoA(2-)  (intracellular)
   Genes: SGGB_1641

14. Dephospho-CoA nucleotidohydrolase, EC 3.6.1.9
   H2O + 3'-dephospho-CoA(2-) ⇌ 2 H(+) + AMP + D-pantetheine 4'-phosphate  (intracellular)
   Genes: SGGB_0504

15. (R)-4'-Phosphopantothenate:L-cysteine ligase, EC 6.3.2.5
   H(+) + diphosphate(3-) + AMP + N-[(R)-4-phosphonatopantothenoyl]-L-cysteinate ⇌ ATP + (R)-4'-phosphopantothenate + L-cysteine zwitterion  (intracellular)
   Genes: SGGB_1110

16. (R)-4'-Phosphopantothenate:L-cysteine ligase, EC 6.3.2.5
   (R)-4'-phosphopantothenate + L-cysteine zwitterion + CTP(3-) ⇌ H(+) + diphosphate(3-) + CMP + N-[(R)-4-phosphonatopantothenoyl]-L-cysteinate  (intracellular)
   Genes: SGGB_1110

17. ATP:pantothenate 4'-phosphotransferase, EC 2.7.1.33
   H(+) + N-[(R)-4-phosphonatopantothenoyl]-L-cysteinate + ADP ⇌ ATP + N-[(R)-pantothenoyl]-L-cysteinate  (intracellular)
   Genes: SGGB_1130

18. ATP:pantothenate 4'-phosphotransferase, EC 2.7.1.33
   H(+) + (R)-4'-phosphopantothenate + ADP ⇌ ATP + (R)-pantothenate  (intracellular)
   Genes: SGGB_1130

19. CoA:apo-[acyl-carrier-protein] pantetheinephosphotransferase, EC 2.7.8.-, 2.7.8.7
   CoA + apo-[acyl-carrier protein] ⇌ adenosine 3',5'-bisphosphate + holo-[acyl-carrier protein]  (intracellular)
   Genes: SGGB_1871

Genes: SGGB_0967, SGGB_1861, SGGB_0332, SGGB_0333, SGGB_0334, SGGB_0825, SGGB_0204, SGGB_0203, SGGB_1641, SGGB_1871, SGGB_1130, SGGB_1111, SGGB_1110, SGGB_0274, SGGB_0205, SGGB_0335, SGGB_0504

Subsystem: Pantothenate and CoA biosynthesis